One subsystem of organ_specific_metabolic_network_Muscle_Skeletal (cfoguet/cobrafunctions), a genome-scale metabolic model of an organism or community that the file does not name: 993 reactions and 349 genes (part 4 of 7).
The model file names no subsystems; reactions are grouped by the subsystem or pathway that their identifiers have in BiGG, VMH, KEGG or MetaCyc, so a group may be only a fragment of its pathway.

166. HMR_6986
   Isocitric acid [cytosol] <=> Isocitric acid [compartment x]

167. Mitochondrial Carrier (Mc) Tcdb:2.A.29.7.2
   Isocitric acid [mitochondrion] + Succinic acid [cytosol] <=> Isocitric acid [cytosol] + Succinic acid [mitochondrion]
   Genes: 6576

168. Mitochondrial Carrier (Mc) Tcdb:2.A.29.7.2
   cis-Aconitic acid [mitochondrion] + Succinic acid [cytosol] <=> cis-Aconitic acid [cytosol] + Succinic acid [mitochondrion]
   Genes: 6576

169. "Transport of Cis-Aconitate, Extracellular"
   cis-Aconitic acid [cytosol] + 3 Sodium [cytosol] <=> cis-Aconitic acid [extracellular space] + 3 Sodium [extracellular space]

170. Mitochondrial Carrier (Mc) Tcdb:2.A.29.7.2
   cis-Aconitic acid [cytosol] + Citric acid [mitochondrion] <=> cis-Aconitic acid [mitochondrion] + Citric acid [cytosol]
   Genes: 6576

171. "Citrate Transport, Mitochondrial"
   Citric acid [cytosol] + Phosphoenolpyruvic acid [mitochondrion] <=> Citric acid [mitochondrion] + Phosphoenolpyruvic acid [cytosol]
   Genes: 6576

172. HMR_4957
   Citric acid [mitochondrion] => Citric acid [cytosol]

173. Mitochondrial Carrier (Mc) Tcdb:2.A.29.7.2
   Citric acid [cytosol] + Hydrogen Ion [cytosol] + Succinic acid [mitochondrion] => Citric acid [mitochondrion] + Hydrogen Ion [mitochondrion] + Succinic acid [cytosol]
   Genes: 6576

174. "Succinate Transporter, Peroxisome"
   Succinic acid [cytosol] <=> Succinic acid [compartment x]

175. Succinate Transport via Sodium Symport
   2 Sodium [extracellular space] + Succinic acid [extracellular space] <=> 2 Sodium [cytosol] + Succinic acid [cytosol]
   Genes: 9058

176. Mitochondrial Carrier (Mc) Tcdb:2.A.29.2.2
   Fumaric acid [cytosol] + Succinic acid [mitochondrion] <=> Fumaric acid [mitochondrion] + Succinic acid [cytosol]
   Genes: 1468

177. "Fumarate:Sulfite Antiport, Mitochondrial"
   Fumaric acid [cytosol] + Sulfite [mitochondrion] <=> Fumaric acid [mitochondrion] + Sulfite [cytosol]
   Genes: 1468

178. "Fumarate Transport, Mitochondrial"
   Fumaric acid [cytosol] + Phosphate [mitochondrion] <=> Fumaric acid [mitochondrion] + Phosphate [cytosol]
   Genes: 1468

179. HMR_3951
   Sodium [cytosol] + Sulfite [cytosol] <=> Sodium [extracellular space] + Sulfite [extracellular space]

180. Transport of Phosphoenolpyruvate
   Hydrogen carbonate [extracellular space] + Phosphoenolpyruvic acid [cytosol] <=> Hydrogen carbonate [cytosol] + Phosphoenolpyruvic acid [extracellular space]

181. Bilirubin Transport via Bicarbonate Antiport
   Bilirubin [extracellular space] + Hydrogen carbonate [cytosol] <=> Bilirubin [cytosol] + Hydrogen carbonate [extracellular space]
   Genes: 10599

182. "Lipid, Flip-Flop Intracellular Transport"
   Bilirubin [cytosol] <=> Bilirubin [endoplasmic reticulum]

183. Resistance-Nodulation-Cell Division (Rnd) Tcdb:2.A.60.1.14
   Bilirubin [extracellular space] + Glutathione [cytosol] + Hydrogen carbonate [cytosol] <=> Bilirubin [cytosol] + Glutathione [extracellular space] + Hydrogen carbonate [extracellular space]
   Genes: 6579

184. Resistance-Nodulation-Cell Division (Rnd) Tcdb:2.A.60.1.14
   Cholic acid [extracellular space] + Glutathione [cytosol] + Hydrogen carbonate [cytosol] <=> Cholic acid [cytosol] + Glutathione [extracellular space] + Hydrogen carbonate [extracellular space]
   Genes: 6579

185. Cholate Transport via Bicarbonate Antiport
   Cholic acid [extracellular space] + Hydrogen carbonate [cytosol] <=> Cholic acid [cytosol] + Hydrogen carbonate [extracellular space]
   Genes: 6579 or 10599

186. ABC Bile Acid Transporter
   ATP [cytosol] + Cholic acid [cytosol] + H2O [cytosol] => ADP [cytosol] + Cholic acid [extracellular space] + Hydrogen Ion [cytosol] + Phosphate [cytosol]
   Genes: 8714 or 8647 or 8714 or 8714

187. Cholate Transport via Sodium Symport
   Cholic acid [extracellular space] + 2 Sodium [extracellular space] => Cholic acid [cytosol] + 2 Sodium [cytosol]
   Genes: 6554 or 6555

188. Mitochondrial Carrier (Mc) Tcdb:2.A.29.19.1
   L-Arginine [cytosol] + Hydrogen Ion [cytosol] + L-Lysine [mitochondrion] => L-Arginine [mitochondrion] + Hydrogen Ion [mitochondrion] + L-Lysine [cytosol]
   Genes: 83884

189. "Transport of L-Lysine, Peroxisomal (Irreversible)"
   L-Lysine [cytosol] => L-Lysine [compartment x]

190. Serine/Lysine Na-Dependent Exchange (Ser In)
   L-Lysine [cytosol] + Sodium [extracellular space] + L-Serine [extracellular space] => L-Lysine [extracellular space] + Sodium [cytosol] + L-Serine [cytosol]
   Genes: 9056 and 6519

191. Transport of L-Lysine via Diffusion
   L-Lysine [extracellular space] => L-Lysine [cytosol]
   Genes: 6541 or 6542 or 55089 or 84889

192. Y+Lat2 Utilized Transport
   L-Histidine [cytosol] + L-Lysine [extracellular space] <=> L-Histidine [extracellular space] + L-Lysine [cytosol]
   Genes: 9057

193. L-Histidine Transport in via Sodium Symport
   L-Histidine [extracellular space] + Sodium [extracellular space] => L-Histidine [cytosol] + Sodium [cytosol]
   Genes: 11254 or 54407

194. Y+Lat2 Utilized Transport
   L-Arginine [extracellular space] + L-Histidine [cytosol] <=> L-Arginine [cytosol] + L-Histidine [extracellular space]
   Genes: 9057

195. Y+Lat2 Utilized Transport
   L-Arginine [extracellular space] + Citrulline [cytosol] <=> L-Arginine [cytosol] + Citrulline [extracellular space]
   Genes: 9057

196. Transport of Alanine by Y+Lat1 Or Y+Lat2 with Symporter of H
   L-Alanine [extracellular space] + L-Arginine [cytosol] + Hydrogen Ion [extracellular space] => L-Alanine [cytosol] + L-Arginine [extracellular space] + Hydrogen Ion [cytosol]
   Genes: (6520 and 9057) or (9056 and 6520)

197. L-Arginine Transport via Diffusion
   L-Arginine [extracellular space] <=> L-Arginine [cytosol]
   Genes: 6541 or 6542 or 84889

198. Transport of Glutamine by Y+Lat1 Or Y+Lat2 with Symporter of H
   L-Arginine [cytosol] + L-Glutamine [extracellular space] + Hydrogen Ion [extracellular space] => L-Arginine [extracellular space] + L-Glutamine [cytosol] + Hydrogen Ion [cytosol]
   Genes: (6520 and 9057) or (9056 and 6520)

199. Putrescine Export via Putrescine/Arginine Exchanger
   L-Arginine [extracellular space] + Putrescine [cytosol] => L-Arginine [cytosol] + Putrescine [extracellular space]
   Genes: 6520 and 9056

200. Transport of L-Histidine by Y+Lat1 Or Y+Lat2 Transporters
   L-Arginine [cytosol] + L-Histidine [extracellular space] + Sodium [extracellular space] => L-Arginine [extracellular space] + L-Histidine [cytosol] + Sodium [cytosol]
   Genes: (6520 and 9057) or (9056 and 6520)

201. Transport by Y+Lat-2 into Extracellular Space
   N1-Acetylspermidine [cytosol] + L-Arginine [extracellular space] => N1-Acetylspermidine [extracellular space] + L-Arginine [cytosol]
   Genes: 9057 and 6520

202. Transport of Histidine by Y+Lat1 Or Y+Lat2 with Symporter of H
   L-Arginine [cytosol] + Hydrogen Ion [extracellular space] + L-Histidine [extracellular space] => L-Arginine [extracellular space] + Hydrogen Ion [cytosol] + L-Histidine [cytosol]
   Genes: (6520 and 9057) or (9056 and 6520)

203. L-Arginine Transport in via Sodium Symport
   L-Arginine [extracellular space] + Sodium [extracellular space] => L-Arginine [cytosol] + Sodium [cytosol]
   Genes: 11254

204. Transport of Leucine by Y+Lat1 Or Y+Lat2 with Symporter of H
   L-Arginine [cytosol] + Hydrogen Ion [extracellular space] + L-Leucine [extracellular space] => L-Arginine [extracellular space] + Hydrogen Ion [cytosol] + L-Leucine [cytosol]
   Genes: (6520 and 9057) or (9056 and 6520)

205. Mitochondrial Carrier (Mc) Tcdb:2.A.29.19.1
   Hydrogen Ion [cytosol] + L-Lysine [cytosol] + Ornithine [mitochondrion] => Hydrogen Ion [mitochondrion] + L-Lysine [mitochondrion] + Ornithine [cytosol]
   Genes: 83884

206. Mitochondrial Carrier (Mc) Tcdb:2.A.29.19.1
   Citrulline [mitochondrion] + Hydrogen Ion [cytosol] + L-Lysine [cytosol] => Citrulline [cytosol] + Hydrogen Ion [mitochondrion] + L-Lysine [mitochondrion]
   Genes: 83884

207. Citrulline Mitochondrial Transport via Proton Antiport
   Citrulline [mitochondrion] <=> Citrulline [cytosol]
   Genes: 83884 or 10166

208. Amino Acid-Polyamine-Organocation (Apc) Tcdb:2.A.3.3.2
   Citrulline [cytosol] <=> Citrulline [extracellular space]
   Genes: 6542

209. Y+Lat2 Utilized Transport
   Citrulline [cytosol] + L-Lysine [extracellular space] <=> Citrulline [extracellular space] + L-Lysine [cytosol]
   Genes: 9057

210. K Transport
   Hydrogen Ion [cytosol] + Potassium [extracellular space] <=> Hydrogen Ion [extracellular space] + Potassium [cytosol]

211. "D-Aspartate Transport via Na, H Symport And K Antiport"
   D-Aspartate [extracellular space] + Hydrogen Ion [extracellular space] + Potassium [cytosol] + 3 Sodium [extracellular space] => D-Aspartate [cytosol] + Hydrogen Ion [cytosol] + Potassium [extracellular space] + 3 Sodium [cytosol]
   Genes: 6511 or 6505 or 6507 or 6506 or 6512

212. "D-Aspartate Transport, Extracellular"
   D-Aspartate [cytosol] <=> D-Aspartate [extracellular space]

213. "D-Aspartate Transport, Peroxisomal"
   D-Aspartate [compartment x] <=> D-Aspartate [cytosol]

214. Guanosine Transport in via Proton Symport Reversible
   Guanosine [extracellular space] + Hydrogen Ion [extracellular space] <=> Guanosine [cytosol] + Hydrogen Ion [cytosol]
   Genes: 64078

215. Guanosine Faciliated Transport in Cytosol
   Guanosine [extracellular space] <=> Guanosine [cytosol]
   Genes: 3177 or 2030

216. "Butyrate Transport via Proton Symport, Reversible"
   Butyric acid [extracellular space] + Hydrogen Ion [extracellular space] <=> Butyric acid [cytosol] + Hydrogen Ion [cytosol]
   Genes: 6566

217. HMR_0155
   Butyric acid [extracellular space] <=> Butyric acid [cytosol]
   Genes: 28965 or 2170 or 376497 or 948 or 11000 or 2169 or 2168 or 2173 or 2171 or 10999 or 2172 or 2167 or 646486 or 646480

218. D-Galactose Transport via Proton Symport
   D-Galactose [extracellular space] + 2 Hydrogen Ion [extracellular space] <=> D-Galactose [cytosol] + 2 Hydrogen Ion [cytosol]
   Genes: 6523

219. Galactose Transport (Uniport)
   D-Galactose [extracellular space] <=> D-Galactose [cytosol]
   Genes: 29988 or 6513 or 6515 or 6514 or 81031

220. Galactose Transport via Sodium Symport
   D-Galactose [extracellular space] + Sodium [extracellular space] <=> D-Galactose [cytosol] + Sodium [cytosol]
   Genes: 6524 or 200010 or 125206

221. Sodium Proton Antiporter (H:Na Is 1:1)
   Hydrogen Ion [extracellular space] + Sodium [cytosol] <=> Hydrogen Ion [cytosol] + Sodium [extracellular space]
   Genes: 84679 or 23315

222. L-Proline Reversible Transport via Proton Symport
   Hydrogen Ion [extracellular space] + L-Proline [extracellular space] <=> Hydrogen Ion [cytosol] + L-Proline [cytosol]
   Genes: 153201 or 206358

223. Thymidine Transport in via Proton Symport Reversible
   Hydrogen Ion [extracellular space] + Thymidine [extracellular space] <=> Hydrogen Ion [cytosol] + Thymidine [cytosol]
   Genes: 64078

224. Thiamine Transport in via Proton Antiport
   Hydrogen Ion [cytosol] + Thiamine [extracellular space] <=> Hydrogen Ion [extracellular space] + Thiamine [cytosol]
   Genes: 80704 or 10560

225. "Glutamate Transport via Na, H Symport And K Antiport"
   L-Glutamic acid [extracellular space] + Hydrogen Ion [extracellular space] + Potassium [cytosol] + 3 Sodium [extracellular space] => L-Glutamic acid [cytosol] + Hydrogen Ion [cytosol] + Potassium [extracellular space] + 3 Sodium [cytosol]
   Genes: 6511 or 6505 or 6507 or 6506 or 6512

226. Orotate-Glutamate Antiport
   L-Glutamic acid [cytosol] + Orotic acid [extracellular space] <=> L-Glutamic acid [extracellular space] + Orotic acid [cytosol]
   Genes: 10864

227. Glutamate Intake by System Asct-1 Transporter
   L-Glutamic acid [extracellular space] + Sodium [extracellular space] + L-Proline [cytosol] => L-Glutamic acid [cytosol] + Sodium [cytosol] + L-Proline [extracellular space]
   Genes: 6509

228. Na+/Proline-L Symporter
   Sodium [extracellular space] + L-Proline [extracellular space] => Sodium [cytosol] + L-Proline [cytosol]
   Genes: 55089 or 81539 or 54407 or (340024 and 57393) or (340024 and 59272)

229. Amino Acid-Polyamine-Organocation (Apc) Tcdb:2.A.3.8.1
   L-Proline [cytosol] + L-Serine [extracellular space] <=> L-Proline [extracellular space] + L-Serine [cytosol]
   Genes: 8140

230. Amino Acid-Polyamine-Organocation (Apc) Tcdb:2.A.3.8.1
   L-Methionine [extracellular space] + L-Proline [cytosol] <=> L-Methionine [cytosol] + L-Proline [extracellular space]
   Genes: 8140

231. L-Methionine Transport via Diffusion (Extracellular to Cytosol)
   L-Methionine [extracellular space] <=> L-Methionine [cytosol]
   Genes: 8501 or 124935

232. Amino Acid-Polyamine-Organocation (Apc) Tcdb:2.A.3.8.1
   L-Methionine [cytosol] + L-Serine [extracellular space] <=> L-Methionine [extracellular space] + L-Serine [cytosol]
   Genes: 8140

233. Methionine/Leucine Exchange (Met In)
   L-Leucine [cytosol] + L-Methionine [extracellular space] => L-Leucine [extracellular space] + L-Methionine [cytosol]
   Genes: 6520 and 8140

234. Transport of L-Leucine via Sodium Symport
   L-Leucine [extracellular space] + Sodium [extracellular space] => L-Leucine [cytosol] + Sodium [cytosol]
   Genes: 81539 or 84889 or 6520 or 6542 or 6541 or 11254 or 55089 or (340024 and 57393) or (340024 and 59272)

235. "Transport of L-Leucine, Mitochondrial"
   L-Leucine [cytosol] <=> L-Leucine [mitochondrion]

236. Transport of L-Leucine via Diffusion
   L-Leucine [extracellular space] <=> L-Leucine [cytosol]
   Genes: 8501 or 124935

237. Amino Acid-Polyamine-Organocation (Apc) Tcdb:2.A.3.8.1
   L-Leucine [cytosol] + L-Serine [extracellular space] <=> L-Leucine [extracellular space] + L-Serine [cytosol]
   Genes: 8140

238. Amino Acid-Polyamine-Organocation (Apc) Tcdb:2.A.3.8.1
   L-Leucine [cytosol] + L-Tryptophan [extracellular space] <=> L-Leucine [extracellular space] + L-Tryptophan [cytosol]
   Genes: 8140

239. Amino Acid-Polyamine-Organocation (Apc) Tcdb:2.A.3.8.1
   L-Leucine [cytosol] + L-Phenylalanine [extracellular space] <=> L-Leucine [extracellular space] + L-Phenylalanine [cytosol]
   Genes: 8140

240. Amino Acid-Polyamine-Organocation (Apc) Tcdb:2.A.3.8.1
   L-Leucine [cytosol] + L-Tyrosine [extracellular space] <=> L-Leucine [extracellular space] + L-Tyrosine [cytosol]
   Genes: 8140

241. Amino Acid-Polyamine-Organocation (Apc) Tcdb:2.A.3.8.1
   L-Leucine [extracellular space] + L-Proline [cytosol] <=> L-Leucine [cytosol] + L-Proline [extracellular space]
   Genes: 8140

242. Amino Acid-Polyamine-Organocation (Apc) Tcdb:2.A.3.8.1
   L-Leucine [extracellular space] + L-Valine [cytosol] <=> L-Leucine [cytosol] + L-Valine [extracellular space]
   Genes: 8140

243. Amino Acid-Polyamine-Organocation (Apc) Tcdb:2.A.3.8.1
   L-Leucine [extracellular space] + L-Threonine [cytosol] <=> L-Leucine [cytosol] + L-Threonine [extracellular space]
   Genes: 8140

244. Amino Acid-Polyamine-Organocation (Apc) Tcdb:2.A.3.8.1
   L-Homoserine [cytosol] + L-Leucine [extracellular space] <=> L-Homoserine [extracellular space] + L-Leucine [cytosol]
   Genes: 8140

245. Amino Acid-Polyamine-Organocation (Apc) Tcdb:2.A.3.8.1
   L-Homoserine [cytosol] + L-Serine [extracellular space] <=> L-Homoserine [extracellular space] + L-Serine [cytosol]
   Genes: 8140

246. Amino Acid-Polyamine-Organocation (Apc) Tcdb:2.A.3.8.1
   L-Homoserine [cytosol] + L-Methionine [extracellular space] <=> L-Homoserine [extracellular space] + L-Methionine [cytosol]
   Genes: 8140

247. Amino Acid-Polyamine-Organocation (Apc) Tcdb:2.A.3.8.1
   L-Homoserine [cytosol] + L-Tryptophan [extracellular space] <=> L-Homoserine [extracellular space] + L-Tryptophan [cytosol]
   Genes: 8140

248. Amino Acid-Polyamine-Organocation (Apc) Tcdb:2.A.3.8.1
   L-Homoserine [cytosol] + L-Phenylalanine [extracellular space] <=> L-Homoserine [extracellular space] + L-Phenylalanine [cytosol]
   Genes: 8140

249. Amino Acid-Polyamine-Organocation (Apc) Tcdb:2.A.3.8.1
   L-Homoserine [cytosol] + L-Tyrosine [extracellular space] <=> L-Homoserine [extracellular space] + L-Tyrosine [cytosol]
   Genes: 8140

250. Amino Acid-Polyamine-Organocation (Apc) Tcdb:2.A.3.8.1
   L-Homoserine [cytosol] + L-Proline [extracellular space] <=> L-Homoserine [extracellular space] + L-Proline [cytosol]
   Genes: 8140

251. Amino Acid-Polyamine-Organocation (Apc) Tcdb:2.A.3.8.1
   L-Homoserine [cytosol] + L-Valine [extracellular space] <=> L-Homoserine [extracellular space] + L-Valine [cytosol]
   Genes: 8140

252. Amino Acid-Polyamine-Organocation (Apc) Tcdb:2.A.3.8.1
   L-Homoserine [cytosol] + L-Threonine [extracellular space] <=> L-Homoserine [extracellular space] + L-Threonine [cytosol]
   Genes: 8140

253. Amino Acid-Polyamine-Organocation (Apc) Tcdb:2.A.3.8.1
   L-Homoserine [extracellular space] + L-Isoleucine [cytosol] <=> L-Homoserine [cytosol] + L-Isoleucine [extracellular space]
   Genes: 8140

254. Major Facilitator (Mfs) Tcdb:2.A.1.44.1
   L-Homoserine [extracellular space] <=> L-Homoserine [cytosol]
   Genes: 8501

255. "Transport of L-Homoserine, Mitochondrial"
   L-Homoserine [mitochondrion] <=> L-Homoserine [cytosol]

256. Amino Acid-Polyamine-Organocation (Apc) Tcdb:2.A.3.8.1
   L-Isoleucine [cytosol] + L-Leucine [extracellular space] <=> L-Isoleucine [extracellular space] + L-Leucine [cytosol]
   Genes: 8140

257. Amino Acid-Polyamine-Organocation (Apc) Tcdb:2.A.3.8.1
   L-Isoleucine [cytosol] + L-Proline [extracellular space] <=> L-Isoleucine [extracellular space] + L-Proline [cytosol]
   Genes: 8140

258. Amino Acid-Polyamine-Organocation (Apc) Tcdb:2.A.3.8.1
   L-Isoleucine [cytosol] + L-Valine [extracellular space] <=> L-Isoleucine [extracellular space] + L-Valine [cytosol]
   Genes: 8140

259. Amino Acid-Polyamine-Organocation (Apc) Tcdb:2.A.3.8.1
   L-Isoleucine [cytosol] + L-Threonine [extracellular space] <=> L-Isoleucine [extracellular space] + L-Threonine [cytosol]
   Genes: 8140

260. L-Alanine/L-Threonine Na-Dependent Exchange (Ala-L In)
   L-Alanine [extracellular space] + Sodium [extracellular space] + L-Threonine [cytosol] => L-Alanine [cytosol] + Sodium [cytosol] + L-Threonine [extracellular space]
   Genes: 6509 or 6510

261. L-Serine/L-Threonine Na-Dependent Exchange (Thr-L In)
   Sodium [extracellular space] + L-Serine [cytosol] + L-Threonine [extracellular space] => Sodium [cytosol] + L-Serine [extracellular space] + L-Threonine [cytosol]
   Genes: 6509 or 6510

262. L-Serine via Sodium Symport
   Sodium [extracellular space] + L-Serine [extracellular space] => Sodium [cytosol] + L-Serine [cytosol]
   Genes: 81539 or 11254 or 54407 or 55089 or (340024 and 57393) or (340024 and 59272)

263. Amino Acid-Polyamine-Organocation (Apc) Tcdb:2.A.3.8.1
   L-Serine [extracellular space] + L-Tryptophan [cytosol] <=> L-Serine [cytosol] + L-Tryptophan [extracellular space]
   Genes: 8140

264. Amino Acid-Polyamine-Organocation (Apc) Tcdb:2.A.3.8.1
   L-Phenylalanine [cytosol] + L-Serine [extracellular space] <=> L-Phenylalanine [extracellular space] + L-Serine [cytosol]
   Genes: 8140

265. Transport of L-Phenylalanine via Sodium Symport
   Sodium [extracellular space] + L-Phenylalanine [extracellular space] => Sodium [cytosol] + L-Phenylalanine [cytosol]
   Genes: 54407 or 84889 or 11254 or 6542 or 81539 or 6541 or 55089 or (340024 and (57393 or 59272))

266. Amino Acid-Polyamine-Organocation (Apc) Tcdb:2.A.3.8.1
   L-Methionine [extracellular space] + L-Phenylalanine [cytosol] <=> L-Methionine [cytosol] + L-Phenylalanine [extracellular space]
   Genes: 8140

267. Amino Acid-Polyamine-Organocation (Apc) Tcdb:2.A.3.8.1
   L-Methionine [extracellular space] + L-Tryptophan [cytosol] <=> L-Methionine [cytosol] + L-Tryptophan [extracellular space]
   Genes: 8140

268. Amino Acid-Polyamine-Organocation (Apc) Tcdb:2.A.3.8.1
   L-Methionine [extracellular space] + L-Tyrosine [cytosol] <=> L-Methionine [cytosol] + L-Tyrosine [extracellular space]
   Genes: 8140

269. Amino Acid-Polyamine-Organocation (Apc) Tcdb:2.A.3.8.1
   L-Methionine [extracellular space] + L-Valine [cytosol] <=> L-Methionine [cytosol] + L-Valine [extracellular space]
   Genes: 8140

270. Amino Acid-Polyamine-Organocation (Apc) Tcdb:2.A.3.8.1
   L-Methionine [extracellular space] + L-Threonine [cytosol] <=> L-Methionine [cytosol] + L-Threonine [extracellular space]
   Genes: 8140

271. L-Threonine via Sodium Symport
   Sodium [extracellular space] + L-Threonine [extracellular space] => Sodium [cytosol] + L-Threonine [cytosol]
   Genes: 11254 or 81539 or 54407 or (340024 and 57393) or (340024 and 59272)

272. L-Serine/L-Threonine Na-Dependent Exchange (Ser-L In)
   Sodium [extracellular space] + L-Serine [extracellular space] + L-Threonine [cytosol] => Sodium [cytosol] + L-Serine [cytosol] + L-Threonine [extracellular space]
   Genes: 6509 or 6510

273. Amino Acid-Polyamine-Organocation (Apc) Tcdb:2.A.3.8.1
   L-Serine [extracellular space] + L-Tyrosine [cytosol] <=> L-Serine [cytosol] + L-Tyrosine [extracellular space]
   Genes: 8140

274. Amino Acid-Polyamine-Organocation (Apc) Tcdb:2.A.3.8.1
   L-Serine [extracellular space] + L-Valine [cytosol] <=> L-Serine [cytosol] + L-Valine [extracellular space]
   Genes: 8140

275. Amino Acid-Polyamine-Organocation (Apc) Tcdb:2.A.3.8.1
   L-Serine [extracellular space] + L-Threonine [cytosol] <=> L-Serine [cytosol] + L-Threonine [extracellular space]
   Genes: 8140

276. Major Facilitator (Mfs) Tcdb:2.A.1.44.1
   L-Serine [extracellular space] <=> L-Serine [cytosol]
   Genes: 8501

277. Amino Acid-Polyamine-Organocation (Apc) Tcdb:2.A.3.8.1
   L-Threonine [cytosol] + L-Tryptophan [extracellular space] <=> L-Threonine [extracellular space] + L-Tryptophan [cytosol]
   Genes: 8140

278. Amino Acid-Polyamine-Organocation (Apc) Tcdb:2.A.3.8.1
   L-Phenylalanine [extracellular space] + L-Threonine [cytosol] <=> L-Phenylalanine [cytosol] + L-Threonine [extracellular space]
   Genes: 8140

279. Amino Acid-Polyamine-Organocation (Apc) Tcdb:2.A.3.8.1
   L-Phenylalanine [cytosol] + L-Tryptophan [extracellular space] <=> L-Phenylalanine [extracellular space] + L-Tryptophan [cytosol]
   Genes: 8140

280. Amino Acid-Polyamine-Organocation (Apc) Tcdb:2.A.3.8.1
   L-Phenylalanine [extracellular space] + L-Tyrosine [cytosol] <=> L-Phenylalanine [cytosol] + L-Tyrosine [extracellular space]
   Genes: 8140

281. Amino Acid-Polyamine-Organocation (Apc) Tcdb:2.A.3.8.1
   L-Phenylalanine [extracellular space] + L-Proline [cytosol] <=> L-Phenylalanine [cytosol] + L-Proline [extracellular space]
   Genes: 8140

282. Amino Acid-Polyamine-Organocation (Apc) Tcdb:2.A.3.8.1
   L-Phenylalanine [extracellular space] + L-Valine [cytosol] <=> L-Phenylalanine [cytosol] + L-Valine [extracellular space]
   Genes: 8140

283. Transport of L-Kynurenine
   L-Kynurenine [extracellular space] + L-Phenylalanine [cytosol] <=> L-Kynurenine [cytosol] + L-Phenylalanine [extracellular space]
   Genes: 23428

284. Transport of L-Kynurenine
   L-Kynurenine [extracellular space] <=> L-Kynurenine [cytosol]
   Genes: 8501 or 124935

285. Transport of L-Kynurenine
   L-Kynurenine [extracellular space] + L-Leucine [cytosol] <=> L-Kynurenine [cytosol] + L-Leucine [extracellular space]
   Genes: 8501

286. Transport of Phenylalanine by Y+Lat1 Or Y+Lat2 with Symport of H
   L-Arginine [cytosol] + Hydrogen Ion [extracellular space] + L-Phenylalanine [extracellular space] => L-Arginine [extracellular space] + Hydrogen Ion [cytosol] + L-Phenylalanine [cytosol]
   Genes: (6520 and 9057) or (9056 and 6520)

287. HMR_1095
   Hydrogen Ion [cytosol] <=> Hydrogen Ion [nucleus]

288. Mitochondrial Carrier (Mc) Tcdb:2.A.29.19.1
   L-Arginine [cytosol] + Hydrogen Ion [cytosol] + Ornithine [mitochondrion] => L-Arginine [mitochondrion] + Hydrogen Ion [mitochondrion] + Ornithine [cytosol]
   Genes: 83884

289. Dopa Transport by Ent4
   Dopamine [extracellular space] + Hydrogen Ion [extracellular space] <=> Dopamine [cytosol] + Hydrogen Ion [cytosol]
   Genes: 222962

290. Transport of Dopamine via Uniport
   Dopamine [extracellular space] <=> Dopamine [cytosol]
   Genes: 6581 or 6582 or 6582 or 6584

291. Resistance-Nodulation-Cell Division (Rnd) Tcdb:2.A.60.1.14
   Dopamine [extracellular space] + Glutathione [cytosol] + Hydrogen carbonate [cytosol] <=> Dopamine [cytosol] + Glutathione [extracellular space] + Hydrogen carbonate [extracellular space]
   Genes: 6579

292. Resistance-Nodulation-Cell Division (Rnd) Tcdb:2.A.60.1.5
   Mono(Glucosyluronic Acid)Bilirubin [extracellular space] + Glutathione [cytosol] + Hydrogen carbonate [cytosol] <=> Mono(Glucosyluronic Acid)Bilirubin [cytosol] + Glutathione [extracellular space] + Hydrogen carbonate [extracellular space]
   Genes: 10599

293. Glucuronidated Compound Transport
   Mono(Glucosyluronic Acid)Bilirubin [cytosol] <=> Mono(Glucosyluronic Acid)Bilirubin [endoplasmic reticulum]

294. Organic Anion Transporter 5 Utilized Transport
   Mono(Glucosyluronic Acid)Bilirubin [extracellular space] <=> Mono(Glucosyluronic Acid)Bilirubin [cytosol]
   Genes: 387775

295. Resistance-Nodulation-Cell Division (Rnd) Tcdb:2.A.60.1.14
   Glutathione [cytosol] + Hydrogen carbonate [cytosol] + Taurocholic acid [extracellular space] <=> Glutathione [extracellular space] + Hydrogen carbonate [extracellular space] + Taurocholic acid [cytosol]
   Genes: 6579

296. Resistance-Nodulation-Cell Division (Rnd) Tcdb:2.A.60.1.14
   Glutathione [cytosol] + Hydrogen carbonate [cytosol] + Prostaglandin E2 [extracellular space] <=> Glutathione [extracellular space] + Hydrogen carbonate [extracellular space] + Prostaglandin E2 [cytosol]
   Genes: 6579

297. Glycocholate Transport via Bicarbonate Antiport
   Glycocholic acid [extracellular space] + Hydrogen carbonate [cytosol] <=> Glycocholic acid [cytosol] + Hydrogen carbonate [extracellular space]
   Genes: 6579 or 28234 or 10599

298. Prostaglandin H2 Transport
   Hydrogen carbonate [cytosol] + Prostaglandin H2 [extracellular space] <=> Hydrogen carbonate [extracellular space] + Prostaglandin H2 [cytosol]

299. Anion Exchanger (Ae) Tcdb:2.A.31.2.8
   Hydrogen carbonate [extracellular space] + 2 Sodium [extracellular space] => Hydrogen carbonate [cytosol] + 2 Sodium [cytosol]
   Genes: 57835

300. Sulfate Transport via Bicarbonate Antiport
   2 Hydrogen carbonate [cytosol] + Sulfate [extracellular space] => 2 Hydrogen carbonate [extracellular space] + Sulfate [cytosol]
   Genes: 115111 or 115019 or 1836 or 115111 or 116369 or 284129 or 10861 or 116369 or 10861 or 10861 or 115019 or 1811

301. "Transport of Deoxycholate, Antiport with Bicarbonate"
   Deoxycholic acid [cytosol] + Hydrogen carbonate [extracellular space] <=> Deoxycholic acid [extracellular space] + Hydrogen carbonate [cytosol]

302. hyocholic acid transport via bicarbonate countertransport
   Hydrogen carbonate [cytosol] + Hyocholic acid [extracellular space] <=> Hydrogen carbonate [extracellular space] + Hyocholic acid [cytosol]
   Genes: 28234 or 10599 or 123264 or 200931

303. Resistance-Nodulation-Cell Division (Rnd) Tcdb:2.A.60.1.14
   S-Glutathionyl-Ethacrynic-Acid [extracellular space] + Hydrogen carbonate [extracellular space] + Serotonin [cytosol] => S-Glutathionyl-Ethacrynic-Acid [cytosol] + Hydrogen carbonate [cytosol] + Serotonin [extracellular space]
   Genes: 6579

304. Resistance-Nodulation-Cell Division (Rnd) Tcdb:2.A.60.1.14
   S-Glutathionyl-Ethacrynic-Acid [cytosol] + Sulfochenodeoxycholate [extracellular space] + Hydrogen carbonate [cytosol] => S-Glutathionyl-Ethacrynic-Acid [extracellular space] + Sulfochenodeoxycholate [cytosol] + Hydrogen carbonate [extracellular space]
   Genes: 6579

305. Chenodeoxycholic acid 3-sulfate transport via bicarbonate countertransport
   Sulfochenodeoxycholate [extracellular space] + Hydrogen carbonate [cytosol] <=> Sulfochenodeoxycholate [cytosol] + Hydrogen carbonate [extracellular space]
   Genes: 8714 or 8714 or 8714 or 10257 or 1244 or 9429

306. Prostaglandin I2 Transport
   Hydrogen carbonate [cytosol] + Prostaglandin I2 [extracellular space] <=> Hydrogen carbonate [extracellular space] + Prostaglandin I2 [cytosol]

307. Resistance-Nodulation-Cell Division (Rnd) Tcdb:2.A.60.1.14
   "1-(S-Glutathionyl)-2,4-Dinitrobenzene" [extracellular space] + Hydrogen carbonate [extracellular space] + Serotonin [cytosol] => "1-(S-Glutathionyl)-2,4-Dinitrobenzene" [cytosol] + Hydrogen carbonate [cytosol] + Serotonin [extracellular space]
   Genes: 6579

308. Resistance-Nodulation-Cell Division (Rnd) Tcdb:2.A.60.1.14
   "1-(S-Glutathionyl)-2,4-Dinitrobenzene" [cytosol] + Sulfochenodeoxycholate [extracellular space] + Hydrogen carbonate [cytosol] => "1-(S-Glutathionyl)-2,4-Dinitrobenzene" [extracellular space] + Sulfochenodeoxycholate [cytosol] + Hydrogen carbonate [extracellular space]
   Genes: 6579

309. Serotonin Uniport
   Serotonin [extracellular space] <=> Serotonin [cytosol]
   Genes: 6580 or 6582 or 6582

310. "Prostaglandin I2 Transport, Endoplasmatic Reticulum"
   Prostaglandin I2 [cytosol] <=> Prostaglandin I2 [endoplasmic reticulum]

311. Sulfate Transport via Sodium Symport
   2 Sodium [extracellular space] + Sulfate [extracellular space] <=> 2 Sodium [cytosol] + Sulfate [cytosol]
   Genes: 26266

312. "Sulfate Transport, Lysosomal"
   Sulfate [compartment l] <=> Sulfate [cytosol]

313. "Transport of Methylmalonate, Antiport with Sulphate"
   Methylmalonic acid [cytosol] + Sulfate [extracellular space] <=> Methylmalonic acid [extracellular space] + Sulfate [cytosol]

314. "Transport of Methylmalonate, Antiport with Phsophate"
   Methylmalonic acid [cytosol] + Phosphate [extracellular space] <=> Methylmalonic acid [extracellular space] + Phosphate [cytosol]

315. HMR_9626
   Sulfate [endoplasmic reticulum] <=> Sulfate [cytosol]

316. HMR_1311
   Prostaglandin H2 [cytosol] <=> Prostaglandin H2 [endoplasmic reticulum]

317. Prostaglandin Uniport
   Prostaglandin E2 [extracellular space] <=> Prostaglandin E2 [cytosol]
   Genes: 6582 or 6582 or 6580

318. "Transport of Prostaglandin E2, Endoplasmatic Reticulum"
   Prostaglandin E2 [endoplasmic reticulum] <=> Prostaglandin E2 [cytosol]

319. Bile Acid Intracellular Transport
   Taurocholic acid [extracellular space] <=> Taurocholic acid [cytosol]

320. Bile Acid Intracellular Transport
   Taurocholic acid [compartment x] <=> Taurocholic acid [cytosol]

321. "Transport of Oxaloacetate, Proton Symport"
   Hydrogen Ion [cytosol] + Oxalacetic acid [cytosol] <=> Hydrogen Ion [extracellular space] + Oxalacetic acid [extracellular space]

322. "Zinc (Zn2+)-Iron (Fe2+) Permease (Zip), Tcdb:2.A.55.2.3"
   Hydrogen Ion [extracellular space] + Zinc (II) ion [extracellular space] => Hydrogen Ion [cytosol] + Zinc (II) ion [cytosol]
   Genes: 6556

323. Acetoacetate Transport via Proton Symport
   Acetoacetic acid [extracellular space] + Hydrogen Ion [extracellular space] <=> Acetoacetic acid [cytosol] + Hydrogen Ion [cytosol]
   Genes: 6566

324. Acetoacetate Intracellular Transport Unknown Mechanism
   Acetoacetic acid [cytosol] <=> Acetoacetic acid [compartment x]

325. "Cytidine Transport in via Proton Symport, Reversible"
   Cytidine [extracellular space] + Hydrogen Ion [extracellular space] <=> Cytidine [cytosol] + Hydrogen Ion [cytosol]
   Genes: 64078

326. Cytidine Faciliated Transport in Cytosol
   Cytidine [extracellular space] <=> Cytidine [cytosol]
   Genes: 3177 or 2030

327. Transport of Pyruvate Reversible via Proton Symport
   Hydrogen Ion [extracellular space] + Pyruvic acid [extracellular space] <=> Hydrogen Ion [cytosol] + Pyruvic acid [cytosol]
   Genes: 9123 or 9194 or 6566

328. "Tyraminium Proton Symport, Cytosol"
   Hydrogen Ion [cytosol] + Tyramine [cytosol] <=> Hydrogen Ion [extracellular space] + Tyramine [extracellular space]
   Genes: 222962

329. Major Facilitator (Mfs) Tcdb:2.A.18.8.1
   Hydrogen Ion [extracellular space] + L-Serine [extracellular space] => Hydrogen Ion [cytosol] + L-Serine [cytosol]
   Genes: 206358

330. Pyruvate Mitochondrial Transport via Proton Symport
   Hydrogen Ion [cytosol] + Pyruvic acid [cytosol] => Hydrogen Ion [mitochondrion] + Pyruvic acid [mitochondrion]
   Genes: 6566

331. Transport of Homocarnosine
   Calcium [cytosol] + Hydrogen Ion [extracellular space] + Homocarnosine [cytosol] <=> Calcium [extracellular space] + Hydrogen Ion [cytosol] + Homocarnosine [extracellular space]

332. "Calcium / Sodium Antiporter (1:3), Reversible"
   Calcium [cytosol] + 3 Sodium [extracellular space] <=> Calcium [extracellular space] + 3 Sodium [cytosol]
   Genes: 6547 or 6547 or 6547 or 6546 or 6547 or 6547 or 6543 or 6547

333. Na+/Ca2+-NH4+ Antiport
   Calcium [extracellular space] + 4 Sodium [cytosol] + Ammonia [extracellular space] <=> Calcium [cytosol] + 4 Sodium [extracellular space] + Ammonia [cytosol]
   Genes: 9187 or 25769

334. Ca ATPase
   ATP [cytosol] + Calcium [cytosol] + H2O [cytosol] => ADP [cytosol] + Calcium [extracellular space] + Hydrogen Ion [extracellular space] + Phosphate [cytosol]
   Genes: 492 or 491 or 490 or 493

335. Calcium (Ca+2) Transport via Diffusion (Extracellular to Cytosol)
   Calcium [extracellular space] <=> Calcium [cytosol]

336. Transport of Beta Alanine by Pat1 in Renal And Intestinal Cells
   beta-Alanine [extracellular space] + Hydrogen Ion [extracellular space] => beta-Alanine [cytosol] + Hydrogen Ion [cytosol]
   Genes: 206358

337. Amino Acid Transporter Atb0+ Facilitated Diffusion
   beta-Alanine [cytosol] <=> beta-Alanine [extracellular space]

338. Transport of Beta Alanine by Beta Transport System
   beta-Alanine [extracellular space] + Chloride ion [extracellular space] + 2 Sodium [extracellular space] => beta-Alanine [cytosol] + Chloride ion [cytosol] + 2 Sodium [cytosol]
   Genes: 6533

339. "2-Methylbutyrylglycine Transport, Extracellular"
   2-Methylbutyrylglycine [cytosol] + Chloride ion [cytosol] + 3 Sodium [cytosol] <=> 2-Methylbutyrylglycine [extracellular space] + Chloride ion [extracellular space] + 3 Sodium [extracellular space]
   Genes: 9152

340. Transport of L-Oh-Proline by the Apical Imino Amino Acid Transporters in Kidney And Intestine
   4-Hydroxyproline [extracellular space] + Chloride ion [extracellular space] + 2 Sodium [extracellular space] => 4-Hydroxyproline [cytosol] + Chloride ion [cytosol] + 2 Sodium [cytosol]
   Genes: 54716 and 57393

341. Transport of Hydroxy-Proline
   4-Hydroxyproline [cytosol] + L-Alanine [extracellular space] + Sodium [extracellular space] => 4-Hydroxyproline [extracellular space] + L-Alanine [cytosol] + Sodium [cytosol]
   Genes: 6509

342. Transport of Trans-4-Hydroxy-L-Proline
   4-Hydroxyproline [extracellular space] <=> 4-Hydroxyproline [mitochondrion]

343. "3-Methyl-Crotonyl-Glycine Transport, Extracellular"
   3-Methylcrotonoylglycine [cytosol] + Chloride ion [cytosol] + 3 Sodium [cytosol] <=> 3-Methylcrotonoylglycine [extracellular space] + Chloride ion [extracellular space] + 3 Sodium [extracellular space]
   Genes: 9152

344. Transport of Taurine by Beta Transport System
   Chloride ion [extracellular space] + 2 Sodium [extracellular space] + Taurine [extracellular space] => Chloride ion [cytosol] + 2 Sodium [cytosol] + Taurine [cytosol]
   Genes: 6533

345. "Isovalerylglycine Transport, Extracellular"
   Isovalerylglycine [cytosol] + Chloride ion [cytosol] + 3 Sodium [cytosol] <=> Isovalerylglycine [extracellular space] + Chloride ion [extracellular space] + 3 Sodium [extracellular space]
   Genes: 9152

346. Chloride Transport via Iodide Antiport
   Chloride ion [extracellular space] + 2 Iodide [cytosol] => Chloride ion [cytosol] + 2 Iodide [extracellular space]
   Genes: 5172

347. Sulfate Transport via Chloride Antiport (2:1)
   Chloride ion [cytosol] + 2 Sulfate [extracellular space] => Chloride ion [extracellular space] + 2 Sulfate [cytosol]
   Genes: 65010 or 65010 or 65010

348. Transport of 3-Ureidopropionate
   Ureidopropionic acid [extracellular space] + Chloride ion [extracellular space] + 2 Sodium [extracellular space] <=> Ureidopropionic acid [cytosol] + Chloride ion [cytosol] + 2 Sodium [cytosol]

349. Betaine Transport by Bgt
   Chloride ion [extracellular space] + Betaine [extracellular space] + Sodium [extracellular space] <=> Chloride ion [cytosol] + Betaine [cytosol] + Sodium [cytosol]
   Genes: 6539

350. Betaine Transport (Sodium Symport) (2:1)
   Betaine [extracellular space] + 2 Sodium [extracellular space] <=> Betaine [cytosol] + 2 Sodium [cytosol]
   Genes: 6539

351. Glycine Betaine Transport via Diffusion (Mitochondria to Cytosol)
   Betaine [mitochondrion] <=> Betaine [cytosol]

352. Na+ / Iodide Symport
   Iodide [extracellular space] + 2 Sodium [extracellular space] <=> Iodide [cytosol] + 2 Sodium [cytosol]
   Genes: 6528

353. Taurine Transport (Sodium Symport) (2:1)
   2 Sodium [extracellular space] + Taurine [extracellular space] <=> 2 Sodium [cytosol] + Taurine [cytosol]
   Genes: 6533

354. Taurine Transport (Sodium Symport) (Cytosol to Peroxisome)
   Sodium [cytosol] + Taurine [cytosol] <=> Sodium [compartment x] + Taurine [compartment x]
   Genes: 6533

355. Neurotransmitter:Sodium Symporter (Nss) Tcdb:2.A.22.3.3
   Taurine [cytosol] => Taurine [compartment x]
   Genes: 6533

356. Spermine Transport via Proton Antiport
   Hydrogen Ion [cytosol] + Spermine [extracellular space] <=> Hydrogen Ion [extracellular space] + Spermine [cytosol]

357. Transport of Folate
   Folic acid [extracellular space] + Hydrogen Ion [extracellular space] => Folic acid [cytosol] + Hydrogen Ion [cytosol]
   Genes: 113235

Subsystem: Transport